Glutamate metabolism in Homo sapiens
Subsystem of NCI_H23_Zielinski_2017_core (PhysiCelldFBA/dfba_sbml_models), a genome-scale metabolic model of Homo sapiens. It holds 4 reactions and 6 genes.
The model file names no subsystems; reactions are grouped by the subsystem or pathway that their identifiers have in BiGG, VMH, KEGG or MetaCyc, so a group may be only a fragment of its pathway.

1. carbamoyl-phosphate synthase (ammonia) (mitochondria, EC 6.3.4.16, 6.3.5.5
   2 ATP + Bicarbonate + Ammonium => 2 ADP + Carbamoyl phosphate + 2 H+ + Phosphate  (mitochondrion)
   Genes: CPS1 or CPS1

2. glutaminase (mitochondrial), EC 1.4.1.13, 1.4.7.1, 3.5.1.2
   L-Glutamine + H2O => L-Glutamate + Ammonium  (mitochondrion)
   Genes: GLS or GLS2 or GLS2

3. glutamate dehydrogenase (NADP), mitochondrial, EC 1.4.1.13, 1.4.1.3, 1.4.1.4
   L-Glutamate + H2O + NADP+ => 2-Oxoglutarate + H+ + NADPH + Ammonium  (mitochondrion)
   Genes: GLUD2 or GLUD1

4. 1-pyrroline-5-carboxylate dehydrogenase, mitochondrial, EC 1.2.1.88, 1.5.1.12
   1-Pyrroline-5-carboxylate + 2 H2O + NADP+ => L-Glutamate + H+ + NADPH  (mitochondrion)
   Genes: ALDH4A1 or ALDH4A1